Organism: Homo sapiens
Category: Metabolite Pathway / Metabolic

Description
A triglyceride (TG, triacylglycerol, TAG, or triacylglyceride) is an ester derived from glycerol and three fatty acids. Triglycerides are the main constituents of body fat in humans and other animals, as well as vegetable fat. They are also present in the blood to enable the bidirectional transference of adipose fat and blood glucose from the liver, and are a major component of human skin oils. (Wikipedia) De novo biosynthesis of triglycerides is also known as the phosphatidic acid pathway, and it is mainly associated with the liver and adipose tissue. All membrane-localized enzymes are coloured dark green in the image. First, dihydroxyacetone phosphate (or glycerone phosphate) from glycolysis is used by the cytosolic enzyme glycerol-3-phosphate dehydrogenase [NAD(+)] to synthesize sn-glycerol 3-phosphate. Second, the mitochondrial outer membrane enzyme glycerol-3-phosphate acyltransferase esterifies an acyl-group to the sn-1 position of sn-glycerol 3-phosphate to form 1-acyl-sn-glycerol 3-phosphate (lysophosphatidic acid or LPA). The next three steps are localized to the endoplasmic reticulum membrane. The enzyme 1-acyl-sn-glycerol-3-phosphate acyltransferase converts LPA into phosphatidic acid (1,2-diacyl-sn-glycerol 3-phosphate) by esterifying an acyl-group to the sn-2 position of the glycerol backbone. Next, magnesium-dependent phosphatidate phosphatase catalyzes the conversion of phosphatidic acid into diacylglycerol. Last, the enzyme diacylglycerol O-acyltransferase synthesizes triacylglycerol from diacylglycerol and a fatty acyl-CoA.

Reactions and transport
1. NADH + Dihydroxyacetone phosphate + Hydrogen Ion => NAD + Glycerol 3-phosphate; catalysed by Glycerol-3-phosphate dehydrogenase [NAD(+)], cytoplasmic (GPD1)
2. Decanoyl-CoA + Glycerol 3-phosphate => Coenzyme A + LPA(10:0/0:0); catalysed by Glycerol-3-phosphate acyltransferase 1, mitochondrial (GPAM)
3. LPA(10:0/0:0) + Isotetradecanoyl-CoA => Coenzyme A + PA(10:0/i-14:0); catalysed by 1-acyl-sn-glycerol-3-phosphate acyltransferase alpha (AGPAT1)
4. Water + PA(10:0/i-14:0) => DG(10:0/i-14:0/0:0) + Phosphate; catalysed by Phosphatidate phosphatase LPIN1 (LPIN1)
5. DG(10:0/i-14:0/0:0) + Palmityl-CoA => Coenzyme A + TG(10:0/i-14:0/16:0); catalysed by Diacylglycerol O-acyltransferase 1 (DGAT1)

Linked pathways
Glycolysis via Dihydroxyacetone phosphate

Proteins
Glycerol-3-phosphate acyltransferase 1, mitochondrial (GPAM, Q9HCL2); Glycerol-3-phosphate dehydrogenase [NAD(+)], cytoplasmic (GPD1, P21695); 1-acyl-sn-glycerol-3-phosphate acyltransferase alpha (AGPAT1, Q99943); Diacylglycerol O-acyltransferase 1 (DGAT1, O75907); Phosphatidate phosphatase LPIN1 (LPIN1, Q14693)

Metabolites
Coenzyme A; DG(10:0/i-14:0/0:0); Decanoyl-CoA; Dihydroxyacetone phosphate; Glycerol 3-phosphate; Hydrogen Ion; Isotetradecanoyl-CoA; LPA(10:0/0:0); NAD; NADH; PA(10:0/i-14:0); Palmityl-CoA; Phosphate; TG(10:0/i-14:0/16:0); Water

References
PMID 18238778, PMID 21873652, PMID 16214399, PMID 8944226, PMID 24549054, PMID 7772607, PMID 14702039, PMID 17974005

Pathway: De Novo Triacylglycerol Biosynthesis TG(10:0/i-14:0/16:0) (SMP0032124, PW033023)